The Consensus Genome-Scale Metabolic Model of Yeast (hongzhonglu/digital_cell_course): genome-scale metabolic model of Saccharomyces cerevisiae S288C
File BY4741_Stressed_1784042160_C50_BY11.xml in the GitHub repository hongzhonglu/digital_cell_course.

The model has 3219 reactions, 2396 metabolites and 847 genes. Metabolites by compartment: cytoplasm 769, extracellular 278, endoplasmic reticulum membrane 238, mitochondrion 226, mitochondrial membrane 139, lipid particle 124, endoplasmic reticulum 117, cell envelope 103, vacuolar membrane 86, nucleus 79, Golgi membrane 78, Golgi 58, peroxisome 57, vacuole 44.

Subsystems (reactions, genes):
- Glycerophospholipid metabolism: 394, 21
- Glycerolipid metabolism: 352, 28
- Exchange reaction: 273, 0
- Transport [c, e]: 210, 92
- SLIME reaction: 188, 0
- Inositol phosphate metabolism: 168, 17
- Transport [c, m]: 110, 28
- Transport [erm, lp]: 78, 0
- Purine metabolism: 73, 43
- Transport [c, erm]: 72, 3
- Transport [ce, erm]: 60, 2
- Pyrimidine metabolism: 54, 29
- Transport [c, n]: 49, 0
- Biosynthesis of unsaturated fatty acids: 43, 9
- Transport [c, v]: 42, 16
- Steroid biosynthesis: 41, 18
- Transport [er, g]: 41, 1
- Transport [erm, gm]: 40, 3
- Transport [erm, vm]: 40, 0
- Transport [c, lp]: 34, 0
- Glycine, serine and threonine metabolism: 31, 21
- Transport [c, ce]: 31, 8
- Transport [erm, mm]: 30, 0
- Transport [c, er]: 28, 4
- Fatty acid biosynthesis: 26, 10
- Glycolysis / gluconeogenesis: 26, 42
- Transport [c, p]: 26, 0
- tRNA metabolism: 25, 25
- Arginine and proline metabolism: 22, 15
- Phenylalanine, tyrosine and tryptophan biosynthesis: 21, 14
- Fatty acid ester pathway: 21, 23
- Cysteine and methionine metabolism: 20, 23
- Citrate cycle (TCA cycle): 19, 25
- Pyruvate metabolism: 18, 23
- Valine, leucine and isoleucine metabolism: 18, 10
- Nicotinate and nicotinamide metabolism: 18, 18
- Complex alcohol metabolism: 17, 15
- Sphingolipid metabolism: 15, 7
- Pentose phosphate pathway: 15, 20
- Glutathione metabolism: 15, 23
- Alanine, aspartate and glutamate metabolism: 14, 16
- N-glycan biosynthesis: 14, 23
- Transport [c, mm]: 14, 0
- Transport [c, g]: 13, 2
- Transport [c, vm]: 13, 0
- Sulfur metabolism: 12, 11
- Tryptophan metabolism: 12, 11
- Porphyrin and chlorophyll metabolism: 12, 21
- Dipeptidases: 12, 3
- Riboflavin metabolism: 11, 9
- Oxidative phosphorylation: 11, 54
- Thiamine metabolism: 11, 8
- Starch and sucrose metabolism: 10, 23
- Histidine metabolism: 10, 7
- Pantothenate and coa biosynthesis: 10, 10
- Tyrosine metabolism: 10, 7
- Terpenoid backbone biosynthesis: 10, 11
- Sphingoglycolipid metabolism: 10, 3
- Folate biosynthesis: 9, 7
- One carbon pool by folate: 9, 9
- Amino sugar and nucleotide sugar metabolism: 9, 11
- Growth: 9, 0
- Lysine metabolism: 8, 13
- Vitamin b6 metabolism: 8, 5
- Arginine biosynthesis: 8, 7
- Glyoxylate and dicarboxylate metabolism: 8, 4
- Alternate carbon metabolism: 8, 6
- Transport [erm, n]: 8, 0
- Transport [vm, gm]: 8, 0
- Transport [vm, ce]: 8, 0
- Phenylalanine metabolism: 7, 11
- Fructose and mannose metabolism: 7, 7
- Butanoate metabolism: 6, 5
- Arachidonic acid metabolism: 6, 1
- Nitrogen metabolism: 6, 2
- Transport [c, gm]: 6, 0
- Methylglyoxal metabolism: 6, 6
- Ubiquinone and other terpenoid-quinone biosynthesis: 5, 3
- Pentose and glucuronate interconversions: 5, 1
- Galactose metabolism: 5, 2
- Transport [erm, er]: 5, 1
- Transport [p, m]: 5, 0
- Phosphatidylinositol signaling system: 4, 1
- Beta-alanine metabolism: 4, 3
- Glycosylphosphatidylinositol (gpi)-anchor biosynthesis: 4, 5
- C5-branched dibasic acid metabolism: 4, 3
- Transport [m, mm]: 4, 2
- Fatty acid degradation: 2, 1
- Carnitine metabolism: 2, 1
- Cellular response to anaerobic conditions: 2, 1
- Superoxide metabolism: 2, 2
- Lipoic acid metabolism: 2, 1
- Taurine and hypotaurine metabolism: 2, 0
- Biotin metabolism: 1, 0
- Propanoate metabolism: 1, 0
- Transport [m, v]: 1, 2
- Other: 1, 1
- DNA repair: 1, 1

Biomass reaction biomass pseudoreaction: 55.3 ATP + 55.3 H2O + lipid + protein + carbohydrate + RNA + DNA + cofactor + ion => 55.3 ADP + biomass + 55.3 H+ + 55.3 phosphate